Draft network merged draft: Membrane bioenergetics
Organism: Ralstonia pseudosolanacearum GMI1000
4 reactions.
The model file names no subsystems; reactions are grouped by the subsystem or pathway that their identifiers have in BiGG, VMH, KEGG or MetaCyc, so a group may be only a fragment of its pathway.

1. Nitrate reductase (NTR3B)
   2 H+ [cytosol] + Nitrate [cytosol] + Menaquinol 7 C46H66O2 [cytosol] => Menaquinone 7 C46H64O2 [cytosol] + Nitrite [cytosol] + 2 H+ [extracellular space] + H2O [cytosol]

2. NADH dehydrogenase  Menaquinone 7  no proton (NADH4)
   Menaquinone 7 C46H64O2 + H+ + NADH => NAD+ + Menaquinol 7 C46H66O2  (cytosol)

3. Menauinol oxidase  72 protons (CYTB_B3)
   4 H+ [cytosol] + 0.5 O2 [cytosol] + Menaquinol 7 C46H66O2 [cytosol] => Menaquinone 7 C46H64O2 [cytosol] + 4 H+ [extracellular space] + H2O [cytosol]

4. Menaquinol oxidase  71 protons (CYTB_B2)
   2 H+ [cytosol] + 0.5 O2 [cytosol] + Menaquinol 7 C46H66O2 [cytosol] => Menaquinone 7 C46H64O2 [cytosol] + 2 H+ [extracellular space] + H2O [cytosol]